Path2Models BMID000000142070: Selenocompound metabolism
Organism: Halobacteroides halobius (strain ATCC 35273 / DSM 5150 / MD-1)
7 reactions and 9 genes.
The model assigns no subsystems; reactions are grouped by the KEGG pathway of their KEGG reaction, so a group may be only a fragment of its pathway. Arrows are two-way because the pipeline did not curate directions.

reaction | equation | compartment | EC | gene rule | PMID
MNXR15372_i: Hydrogen selenide:NADP+ oxidoreductase | 2 H(+) + 3 H2O + 3 NADP(+) + hydrogen selenide ⇌ 5 H(+) + selenous acid + 3 NADPH | intracellular | 1.8.1.2, 1.8.1.9 | Halha_2039 or Halha_2196 | -
MNXR4805_i: ATP:selenide, water phosphotransferase | H2O + ATP + hydrogen selenide ⇌ H(+) + selenophosphate + AMP + phosphate | intracellular | 2.7.9.3 | Halha_1436 | -
MNXR55909_i: selenophosphate:L-seryl-tRNASec selenium transferase | H(+) + phosphate + L-selenocysteinyl-tRNA(Sec) ⇌ selenophosphate + L-seryl-tRNA(Sec) | intracellular | 2.9.1.1 | Halha_2181 | -
MNXR55908_i: ATP:selenate adenylyltransferase | 2 H(+) + selenic acid + ATP ⇌ 2 H(+) + diphosphate(3-) + adenosine 5'-phosphoselenate | intracellular | 2.7.7.4 | Halha_2339 or Halha_2370 or Halha_2375 | -
MNXR59708_i: Selenomethionine:tRNAMet ligase (AMP-forming) | diphosphate(3-) + AMP + Sem-tRNA(Met) ⇌ L-selenomethionine + ATP + tRNA(Met) | intracellular | 6.1.1.10 | Halha_0072 | -
MNXR61122_i: 5-methyltetrahydropteroyltri-L-glutamate:L-selenohomocysteine Se-methyltransferase | 5 H(+) + L-selenomethionine + tetrahydropteroyltri-L-glutamate(4-) ⇌ 5 H(+) + selenohomocysteine + 5-methyltetrahydropteroyltri-L-glutamate(4-) | intracellular | 2.1.1.13, 2.1.1.14 | Halha_1312 | -
MNXR61128_i: methaneselenol:NADP+ oxidoreductase | 2 H2O + 2 NADP(+) + methylselenol ⇌ 2 H(+) + Methylselenic acid + 2 NADPH | intracellular | 1.8.1.9 | Halha_2039 or Halha_2196 | -